Cardiolipin Biosynthesis CL(i-12:0/i-17:0/i-14:0/i-16:0) (SMP0052832, PW053740)

Organism: Homo sapiens
Category: Disease

Description
Cardiolipin (CL) is an important component of the inner mitochondrial membrane where it constitutes about 20% of the total lipid composition. It is essential for the optimal function of numerous enzymes that are involved in mitochondrial energy metabolism. (Wikipedia) Cardiolipin biosynthesis occurs mainly in the mitochondria, but there also exists an alternative synthesis route for CDP-diacylglycerol that takes place in the endoplasmic reticulum. This second route may supplement this pathway. All membrane-localized enzymes are coloured dark green in the image. First, dihydroxyacetone phosphate (or glycerone phosphate) from glycolysis is used by the cytosolic enzyme glycerol-3-phosphate dehydrogenase [NAD(+)] to synthesize sn-glycerol 3-phosphate. Second, the mitochondrial outer membrane enzyme glycerol-3-phosphate acyltransferase esterifies an acyl-group to the sn-1 position of sn-glycerol 3-phosphate to form 1-acyl-sn-glycerol 3-phosphate (lysophosphatidic acid or LPA). Third, the enzyme 1-acyl-sn-glycerol-3-phosphate acyltransferase converts LPA into phosphatidic acid (PA or 1,2-diacyl-sn-glycerol 3-phosphate) by esterifying an acyl-group to the sn-2 position of the glycerol backbone. PA is then transferred to the inner mitochondrial membrane to continue cardiolipin synthesis. Fourth, magnesium-dependent phosphatidate cytidylyltransferase catalyzes the conversion of PA into CDP-diacylglycerol. Fifth, CDP-diacylglycerol--glycerol-3-phosphate 3-phosphatidyltransferase synthesizes phosphatidylglycerophosphate (PGP). Sixth, phosphatidylglycerophosphatase and protein-tyrosine phosphatase dephosphorylates PGP to form phosphatidylglycerol (PG). Last, cardiolipin synthase catalyzes the synthesis of cardiolipin by transferring a phosphatidyl group from a second CDP-diacylglycerol to PG. It requires a divalent metal cation cofactor. Newly synthesized cardiolipins undergo remodeling, a process carried out by the enzyme tafazzin. A mutated tafazzin gene disrupts this post-synthetic remodeling and causes Barth syndrome (BTHS), an X-linked human disease (PMID: 16973164). BTHS patients seem to lack acyl specificity and consequently, many potential cardiolipin species can exist (PMID: 16226238).

Reactions and transport
1. NADH + Dihydroxyacetone phosphate + Hydrogen Ion => NAD + Glycerol 3-phosphate; enzyme: Glycerol-3-phosphate dehydrogenase [NAD(+)], cytoplasmic (GPD1)
2. Isododecanoyl-CoA + Glycerol 3-phosphate => Coenzyme A + LPA(i-12:0/0:0); enzyme: Glycerol-3-phosphate acyltransferase 1, mitochondrial (GPAM)
3. LPA(i-12:0/0:0) + Isoheptadecanoyl-CoA => Coenzyme A + PA(i-12:0/i-17:0); enzyme: 1-acyl-sn-glycerol-3-phosphate acyltransferase epsilon (AGPAT5)
4. Cytidine triphosphate + PA(i-12:0/i-17:0) => CDP-DG(i-12:0/i-17:0) + Pyrophosphate; enzyme: Phosphatidate cytidylyltransferase 2 (CDS2); EC 2.7.7.41
5. CDP-DG(i-12:0/i-17:0) + Glycerol 3-phosphate => Cytidine monophosphate + PGP(i-12:0/i-17:0); enzyme: CDP-diacylglycerol--glycerol-3-phosphate 3-phosphatidyltransferase, mitochondrial (PGS1); EC 2.7.8.5
6. PGP(i-12:0/i-17:0) + Water => PG(i-12:0/i-17:0) + Phosphate; enzyme: Phosphatidylglycerophosphatase and protein-tyrosine phosphatase 1 (PTPMT1)
7. CDP-DG(i-14:0/i-16:0) + PG(i-12:0/i-17:0) => Cytidine monophosphate + CL(i-12:0/i-17:0/i-14:0/i-16:0); enzyme: Cardiolipin synthase (CRLS1)

Linked pathways
Glycolysis via Dihydroxyacetone phosphate

Proteins
Phosphatidate cytidylyltransferase 2 (CDS2, O95674); Cardiolipin synthase (CRLS1, Q9UJA2); CDP-diacylglycerol--glycerol-3-phosphate 3-phosphatidyltransferase, mitochondrial (PGS1, Q32NB8); Glycerol-3-phosphate acyltransferase 1, mitochondrial (GPAM, Q9HCL2); Glycerol-3-phosphate dehydrogenase [NAD(+)], cytoplasmic (GPD1, P21695); Phosphatidylglycerophosphatase and protein-tyrosine phosphatase 1 (PTPMT1, Q8WUK0); 1-acyl-sn-glycerol-3-phosphate acyltransferase epsilon (AGPAT5, Q9NUQ2)

Metabolites
CDP-DG(i-12:0/i-17:0); CDP-DG(i-14:0/i-16:0); CL(i-12:0/i-17:0/i-14:0/i-16:0); Coenzyme A; Cytidine monophosphate; Cytidine triphosphate; Dihydroxyacetone phosphate; Glycerol 3-phosphate; Hydrogen Ion; Isododecanoyl-CoA; Isoheptadecanoyl-CoA; LPA(i-12:0/0:0); NAD; NADH; PA(i-12:0/i-17:0); PG(i-12:0/i-17:0); PGP(i-12:0/i-17:0); Phosphate; Pyrophosphate; Water

References
PMID 16678169, PMID 21173190, PMID 22409430, PMID 18238778, PMID 16460752, PMID 24549054, PMID 7772607, PMID 14702039, PMID 17974005